Ubiquinone and other terpenoid-quinone biosynthesis in Staphylococcus aureus subsp aureus 65 1322
Subsystem of AGORA2 Staphylococcus aureus subsp aureus 65 1322, a genome-scale metabolic model of Staphylococcus aureus subsp aureus 65 1322, version 2.01. It holds 24 reactions and 11 genes.

1. Hydroxybenzoate octaprenyltransferase, EC 2.5.1.39
   4-hydroxybenzoate + all-trans-Octaprenyl diphosphate => 3-Octaprenyl-4-hydroxybenzoate + Diphosphate  (cytosol)

2. Octaprenyl-hydroxybenzoate decarboxylase, EC 4.1.1.-
   3-Octaprenyl-4-hydroxybenzoate + H+ => 2-Octaprenylphenol + CO2  (cytosol)

3. 2-Octaprenylphenol hydroxylase (anaerobic)
   2-Octaprenylphenol + 2 ATP + 3 H2O + NAD+ => 2-Octaprenyl-6-hydroxyphenol + 2 ADP + 3 H+ + NADH + 2 phosphate  (cytosol)

4. 2-octaprenyl-6-hydroxyphenol methylase, EC 2.1.1.222, 2.1.1.64
   2-Octaprenyl-6-hydroxyphenol + S-Adenosyl-L-methionine => 2-Octaprenyl-6-methoxyphenol + S-Adenosyl-L-homocysteine + H+  (cytosol)

5. 2-octaprenyl-6-methoxyphenol hydroxylase (anaerobic), EC 1.14.13.-
   2-Octaprenyl-6-methoxyphenol + 2 ATP + 3 H2O + NAD+ => 2-Octaprenyl-6-methoxy-1,4-benzoquinol + 2 ADP + 3 H+ + NADH + 2 phosphate  (cytosol)

6. 2-Octaprenyl-6-methoxy-benzoquinol methylase, EC 2.1.1.201
   2-Octaprenyl-6-methoxy-1,4-benzoquinol + S-Adenosyl-L-methionine => 2-Octaprenyl-3-methyl-6-methoxy- 1,4-benzoquinol + S-Adenosyl-L-homocysteine + H+  (cytosol)

7. 2-Octaprenyl-3-methyl-6-methoxy-1,4-benzoquinol hydroxylase (anaerobic), EC 1.14.13.-
   2-Octaprenyl-3-methyl-6-methoxy- 1,4-benzoquinol + 2 ATP + 3 H2O + NAD+ => 2-Octaprenyl-3-methyl-5-hydroxy-6-methoxy-1,4-benzoquinol + 2 ADP + 3 H+ + NADH + 2 phosphate  (cytosol)

8. 3-Dimethylubiquinonol 3-methyltransferase, EC 2.1.1.64
   2-Octaprenyl-3-methyl-5-hydroxy-6-methoxy-1,4-benzoquinol + S-Adenosyl-L-methionine => S-Adenosyl-L-homocysteine + H+ + Ubiquinol-8  (cytosol)

9. S-adenosylmethione,2-demthylmenaquinone methyltransferase (menaquinone 7)
   S-Adenosyl-L-homocysteine + Menaquinol 7 + NADP+ => 2-Demethylmenaquinone 7 + S-Adenosyl-L-methionine + NADPH  (cytosol)

10. 1,4-dihydroxy-2-naphthoate polyprenyltransferase, EC 2.5.1.74
   2-Demethylmenaquinone 7 + CO2 + NADH + Diphosphate => 1,4-Dihydroxy-2-naphthoate + all-trans-Heptaprenyl diphosphate + NAD+  (cytosol)

11. 1,4-dihydroxy-2-naphthoate octaprenyltransferase
   1,4-Dihydroxy-2-naphthoate + all-trans-Octaprenyl diphosphate => 2-Demethylmenaquinone 8 + CO2 + H+ + Diphosphate  (cytosol)
   Genes: 585145.3.1483.peg

12. S-adenosylmethione:2-demthylmenaquinone methyltransferase (menaquinone 8)
   2-Demethylmenaquinone 8 + S-Adenosyl-L-methionine <=> S-Adenosyl-L-homocysteine + H+ + Menaquinone 8  (cytosol)
   Genes: 585145.3.238.peg or 585145.3.1670.peg

13. 1,4-dihydroxy-2-naphthoate octaprenyltransferase, EC 2.5.1.74
   1,4-Dihydroxy-2-naphthoate + H+ + all-trans-Octaprenyl diphosphate => 2-Demethylmenaquinol 8 + CO2 + Diphosphate  (cytosol)

14. S-adenosylmethione:2-demthylmenaquinole methyltransferase (menaquinone 8), EC 2.1.1.163
   2-Demethylmenaquinol 8 + S-Adenosyl-L-methionine => S-Adenosyl-L-homocysteine + H+ + Menaquinol 8  (cytosol)

15. 2 succinyl 6 hydroxy 2 4 cyclohexadiene 1 carboxylate synthase, EC 4.2.99.20, 2.2.1.9
   2-Oxoglutarate + H+ + Isochorismate <=> 2-Succinyl-6-hydroxy-2,4-cyclohexadiene-1-carboxylate + CO2 + Pyruvate  (cytosol)

16. O-succinylbenzoate-CoA synthase, EC 4.2.1.-
   2-Succinyl-6-hydroxy-2,4-cyclohexadiene-1-carboxylate => H2O + o-Succinylbenzoate  (cytosol)
   Genes: 585145.3.2084.peg

17. o-succinylbenzoate-CoA ligase, EC 6.2.1.26
   ATP + CoA + o-Succinylbenzoate => AMP + Diphosphate + O-Succinylbenzoyl-CoA  (cytosol)
   Genes: 585145.3.2085.peg

18. 1,4-dihydroxy-2-naphthoyl-CoA synthase
   H+ + O-Succinylbenzoyl-CoA => 1,4-Dihydroxy-2-naphthoyl-CoA + H2O  (cytosol)
   Genes: SABG_RS13535

19. 1,4-dihydroxy-2-naphthoyl-CoA hydrolase
   1,4-Dihydroxy-2-naphthoyl-CoA + H2O => CoA + 1,4-Dihydroxy-2-naphthoate + H+  (cytosol)
   Genes: 585145.3.1383.peg

20. naphthoate synthase, EC 4.1.3.36
   O-Succinylbenzoyl-CoA => CoA + 1,4-Dihydroxy-2-naphthoate  (cytosol)
   Genes: 585145.3.1487.peg

21. 4-hydroxybenzoate:pyruvate ligase, reversible
   4-hydroxybenzoate + Pyruvate <=> chorismate  (cytosol)

22. isochorismate synthase, EC 5.4.99.6
   chorismate <=> Isochorismate  (cytosol)
   Genes: 585145.3.1484.peg

23. 2-succinyl-5-enolpyruvyl-6-hydroxy-3-cyclohexene-1-carboxylic-acid synthase, EC 2.2.1.9
   2-Oxoglutarate + H+ + Isochorismate => 2-Succinyl-5-enolpyruvyl-6-hydroxy-3-cyclohexene-1-carboxylate + CO2  (cytosol)
   Genes: 585145.3.1485.peg

24. 2-succinyl-6-hydroxy-2,4-cyclohexadiene-1-carboxylate synthase, EC 4.2.99.20
   2-Succinyl-5-enolpyruvyl-6-hydroxy-3-cyclohexene-1-carboxylate => 2-Succinyl-6-hydroxy-2,4-cyclohexadiene-1-carboxylate + Pyruvate  (cytosol)
   Genes: 585145.3.1486.peg

Genes: 585145.3.238.peg, 585145.3.1670.peg, 585145.3.1483.peg, SABG_RS13535, 585145.3.1484.peg, 585145.3.1383.peg, 585145.3.1487.peg, 585145.3.1485.peg, 585145.3.1486.peg, 585145.3.2085.peg, 585145.3.2084.peg